Glycolysis / Gluconeogenesis in Sphingobium japonicum (strain NBRC 101211 / UT26S)
Subsystem of Path2Models BMID000000140570, a genome-scale metabolic model of Sphingobium japonicum (strain NBRC 101211 / UT26S). It holds 41 reactions and 76 genes.
The model assigns no subsystems; reactions are grouped by the KEGG pathway of their KEGG reaction, so a group may be only a fragment of its pathway. Arrows are two-way because the pipeline did not curate directions.

reaction | equation | compartment | EC | gene rule | PMID
D-fructose-1,6-bisphosphate D-glyceraldehyde-3-phosphate-lyase (glycerone-phosphate-forming) | D-fructofuranose 1,6-bisphosphate(4-) <=> D-glyceraldehyde 3-phosphate + glycerone phosphate | intracellular | 4.1.2.13 | SJA_C1_13130 or MetaCyc_GHEL_134_MONOMER or MetaCyc_GHEL_673_MONOMER or MetaCyc_GHEL_1333_MONOMER | -
D-glyceraldehyde-3-phosphate:NAD+ oxidoreductase (phosphorylating) | H(+) + NADH(2-) + 3-phosphonato-D-glyceroyl phosphate(4-) <=> D-glyceraldehyde 3-phosphate + NAD(+) + phosphate | intracellular | 1.2.1.12, 1.2.1.13, 1.2.1.59 | SJA_C1_13100 or MetaCyc_GHEL_1330_MONOMER | -
D-glyceraldehyde-3-phosphate aldose-ketose-isomerase | glycerone phosphate <=> D-glyceraldehyde 3-phosphate | intracellular | 5.3.1.1 | SJA_C1_16120 or MetaCyc_GHEL_1635_MONOMER | -
D-glyceraldehyde-3-phosphate:NADP+ oxidoreductase (phosphorylating) | H(+) + 3-phosphonato-D-glyceroyl phosphate(4-) + NADPH <=> NADP(+) + D-glyceraldehyde 3-phosphate + phosphate | intracellular | 1.2.1.13, 1.2.1.59 | SJA_C1_13100 | -
Acetaldehyde:NADP+ oxidoreductase | H2O + NADP(+) + acetaldehyde <=> 2 H(+) + acetate + NADPH | intracellular | 1.2.1.3, 1.2.1.4, 1.2.1.5 | SJA_C1_05080 or SJA_C1_18760 or SJA_C2_05820 | -
Acetaldehyde:NAD+ oxidoreductase | H2O + acetaldehyde + NAD(+) <=> 2 H(+) + NADH(2-) + acetate | intracellular | 1.17.1.4, 1.2.1.18, 1.2.1.19, 1.2.1.21, 1.2.1.22, 1.2.1.24, 1.2.1.28, 1.2.1.3, 1.2.1.31, 1.2.1.32, 1.2.1.36, 1.2.1.39, 1.2.1.41, 1.2.1.46, 1.2.1.47, 1.2.1.48, 1.2.1.5, 1.2.1.69, 1.2.1.8, 1.5.1.12 | SJA_C1_05080 or SJA_C1_18760 or SJA_C2_05820 or MetaCyc_GHEL_609_MONOMER | -
Acetate:CoA ligase (AMP-forming) | diphosphate(3-) + AMP + acetyl-CoA(4-) <=> CoA + acetate + ATP | intracellular | 6.2.1.1 | SJA_C1_33720 or SJA_C2_05630 or MetaCyc_GHEL_4159_MONOMER or MetaCyc_GHEL_3428_MONOMER | -
Acetate:CoA ligase (ADP-forming) | CoA + acetate + ATP <=> acetyl-CoA(4-) + ADP + phosphate | intracellular | 6.2.1.13 | SJA_C1_33720 or SJA_C2_05630 | -
acetyl-CoA:enzyme N6-(dihydrolipoyl)lysine S-acetyltransferase | dihydrolipoylprotein + acetyl-CoA(4-) <=> CoA + [Dihydrolipoyllysine-residue acetyltransferase] S-acetyldihydrolipoyllysine | intracellular | 2.3.1.12 | SJA_C1_20640 or SJA_C1_14490 or SJA_C1_14500 or SJA_C1_18660 or SJA_C1_18670 or SJA_C1_20620 or SJA_C1_24290 | -
R03270 | H(+) + [Dihydrolipoyllysine-residue acetyltransferase] S-acetyldihydrolipoyllysine + Thiamine diphosphate <=> 2-Hydroxyethyl-ThPP + Enzyme N6-(lipoyl)lysine | intracellular | 1.2.4.1 | SJA_C1_14490 or SJA_C1_14500 or SJA_C1_18660 or SJA_C1_18670 or SJA_C1_20620 or SJA_C1_20640 or SJA_C1_24290 | -
pyruvate:thiamin diphosphate acetaldehydetransferase (decarboxylating) | H(+) + H(+) + pyruvate + Thiamine diphosphate <=> CO(2) + 2-Hydroxyethyl-ThPP | intracellular | 1.2.4.1, 2.2.1.6, 4.1.1.1 | SJA_C1_14490 or SJA_C1_14500 or SJA_C1_18660 or SJA_C1_18670 or SJA_C1_14620 or SJA_C1_14640 or SJA_C1_20620 or SJA_C1_20640 or SJA_C1_24290 or MetaCyc_GHEL_1471_MONOMER or MetaCyc_GHEL_1472_MONOMER or MetaCyc_GHEL_1897_MONOMER or MetaCyc_GHEL_1898_MONOMER | -
ATP:oxaloacetate carboxy-lyase (transphosphorylating;phosphoenolpyruvate-forming) | CO(2) + ADP + phosphoenolpyruvate <=> ATP + oxaloacetate | intracellular | 4.1.1.49 | SJA_C1_10820 or SJA_C1_33580 or MetaCyc_GHEL_1099_MONOMER | -
GTP:oxaloacetate carboxy-lyase (adding GTP;phosphoenolpyruvate-forming) | H(+) + oxaloacetate + GTP <=> CO(2) + GDP(2-) + phosphoenolpyruvate | intracellular | 4.1.1.32 | SJA_C1_10820 or SJA_C1_33580 | -
pyruvate:ferredoxin 2-oxidoreductase (CoA-acetylating) | H(+) + CO(2) + reduced ferredoxin + acetyl-CoA(4-) <=> CoA + oxidized ferredoxin + pyruvate | intracellular | 1.2.7.-, 1.2.7.1 | SJA_C1_14490 or SJA_C1_14500 or SJA_C1_18660 or SJA_C1_18670 or SJA_C1_20620 or SJA_C1_20640 or SJA_C1_24290 | -
ATP:pyruvate 2-O-phosphotransferase | pyruvate + ATP <=> H(+) + ADP + phosphoenolpyruvate | intracellular | 2.7.1.40 | SJA_C1_33520 or SJA_C1_25500 or MetaCyc_GHEL_3407_MONOMER | -
2-phospho-D-glycerate hydro-lyase (phosphoenolpyruvate-forming) | H2O + phosphoenolpyruvate <=> 2-phospho-D-glycerate | intracellular | 4.2.1.11 | SJA_C1_14470 or MetaCyc_GHEL_1469_MONOMER | -
2-Phospho-D-glycerate 2,3-phosphomutase | 3-phospho-D-glycerate <=> 2-phospho-D-glycerate | intracellular | 5.4.2.1, 5.4.2.4 | SJA_C1_22960 or SJA_C1_31290 or MetaCyc_GHEL_4419_MONOMER or MetaCyc_GHEL_4213_MONOMER or MetaCyc_GHEL_3929_MONOMER or MetaCyc_GHEL_1131_MONOMER or MetaCyc_GHEL_2339_MONOMER or MetaCyc_GHEL_3182_MONOMER | -
ITP:oxaloacetate carboxy-lyase (adding ITP; phosphoenolpyruvate-forming) | H(+) + CO(2) + phosphoenolpyruvate + IDP <=> ITP(3-) + oxaloacetate | intracellular | 4.1.1.32, 4.1.1.49 | SJA_C1_10820 or SJA_C1_33580 | -
(S)-Lactate:NAD+ oxidoreductase | H(+) + NADH(2-) + pyruvate <=> (S)-lactate + NAD(+) | intracellular | 1.1.1.27 | SJA_C1_13610 or MetaCyc_GHEL_2480_MONOMER | -
ethanol:NAD+ oxidoreductase | H(+) + NADH(2-) + acetaldehyde <=> ethanol + NAD(+) | intracellular | 1.1.1.1, 1.1.1.6, 1.1.1.71, 1.1.1.78 | SJA_C1_05070 or SJA_C2_02880 or SJA_C2_05100 or SJA_P1_01350 or SJA_C1_02010 or SJA_C1_02070 or SJA_C2_04000 or SJA_C2_05730 or MetaCyc_GHEL_3996_MONOMER or MetaCyc_GHEL_209_MONOMER | -
ethanol:cytochrome c oxidoreductase | 2 H(+) + 2 ferrocytochrome c + acetaldehyde <=> 2 ferricytochrome c + ethanol | intracellular | 1.1.2.8 | SJA_C1_02010 or SJA_C1_02070 or SJA_C2_04000 or SJA_C2_05730 or SJA_C1_05070 or SJA_C2_02880 or SJA_C2_05100 or SJA_P1_01350 | -
Ethanol:NADP+ oxidoreductase | H(+) + NADPH + acetaldehyde <=> ethanol + NADP(+) | intracellular | 1.1.1.1, 1.1.1.184, 1.1.1.191, 1.1.1.2, 1.1.1.21, 1.1.1.215, 1.1.1.263, 1.1.1.265, 1.1.1.283, 1.1.1.71, 1.1.1.72, 1.1.1.79, 1.1.1.91 | SJA_C1_02010 or SJA_C1_02070 or SJA_C1_05070 or SJA_C2_02880 or SJA_C2_04000 or SJA_C2_05100 or SJA_C2_05730 or SJA_P1_01350 | -
ethanol:cytochrome c oxidoreductase | 2 H(+) + 2 a reduced cytochrome cL + acetaldehyde <=> ethanol + 2 Cytochrome cL | intracellular | 1.1.2.7 | SJA_C1_02010 or SJA_C1_02070 or SJA_C1_05070 or SJA_C2_02880 or SJA_C2_04000 or SJA_C2_05100 or SJA_C2_05730 or SJA_P1_01350 | -
enzyme N6-(dihydrolipoyl)lysine:NAD+ oxidoreductase | H(+) + NADH(2-) + Enzyme N6-(lipoyl)lysine <=> dihydrolipoylprotein + NAD(+) | intracellular | 1.8.1.4 | SJA_C1_20620 or SJA_C1_24290 or SJA_C1_24310 or SJA_C1_24320 or SJA_C1_12990 or SJA_C1_13000 or SJA_C1_13010 or SJA_C1_14490 or SJA_C1_14500 or SJA_C1_18660 or SJA_C1_18670 or SJA_C1_20640 | -
D-Fructose-1,6-bisphosphate 1-phosphohydrolase | H2O + D-fructofuranose 1,6-bisphosphate(4-) <=> beta-D-fructofuranose 6-phosphate(2-) + phosphate | intracellular | 3.1.3.11 | SJA_C1_07270 or SJA_C1_11490 or MetaCyc_GHEL_335_MONOMER or MetaCyc_GHEL_740_MONOMER or MetaCyc_GHEL_1166_MONOMER | -
alpha-D-Glucose 6-phosphate ketol-isomerase | beta-D-fructofuranose 6-phosphate(2-) <=> alpha-D-glucose 6-phosphate(2-) | intracellular | 5.3.1.9 | SJA_C1_17100 or MetaCyc_GHEL_1737_MONOMER | -
alpha-D-Glucose 1-phosphate 1,6-phosphomutase | alpha-D-glucose 6-phosphate(2-) <=> alpha-D-glucose 1-phosphate(2-) | intracellular | 5.4.2.10, 5.4.2.2, 5.4.2.5, 5.4.2.6, 5.4.2.8 | SJA_C1_17850 or MetaCyc_GHEL_1814_MONOMER | -
alpha-D-Glucose 6-phosphate ketol-isomerase | alpha-D-glucose 6-phosphate(2-) <=> beta-D-glucose 6-phosphate(2-) | intracellular | 5.1.3.15, 5.3.1.9 | SJA_C1_17100 | -
D-glucose-6-phosphate aldose-ketose-isomerase | beta-D-fructofuranose 6-phosphate(2-) <=> beta-D-glucose 6-phosphate(2-) | intracellular | 5.3.1.9 | SJA_C1_17100 or MetaCyc_GHEL_1737_MONOMER | -
ATP:beta-D-glucose 6-phosphotransferase | H(+) + beta-D-glucose 6-phosphate(2-) + ADP <=> beta-D-glucose + ATP | intracellular | 2.7.1.1, 2.7.1.2 | SJA_C1_20880 or MetaCyc_GHEL_2123_MONOMER | -
D-glucose 1-epimerase | beta-D-glucose <=> alpha-D-glucose | intracellular | 5.1.3.3 | SJA_C1_09630 | -
ATP:alpha-D-glucose 6-phosphotransferase | H(+) + alpha-D-glucose 6-phosphate(2-) + ADP <=> ATP + alpha-D-glucose | intracellular | 2.7.1.1, 2.7.1.2 | SJA_C1_20880 | -
alpha-D-Glucose 6-phosphate phosphohydrolase | H2O + alpha-D-glucose 6-phosphate(2-) <=> phosphate + alpha-D-glucose | intracellular | 3.1.3.9 | SJA_C1_20880 | -
Polyphosphate:D-glucose 6-phosphotransferase | an oligophosphate + alpha-D-glucose <=> an oligophosphate + alpha-D-glucose 6-phosphate(2-) | intracellular | 2.7.1.63 | SJA_C1_20880 | -
Polyphosphate:D-glucose 6-phosphotransferase | beta-D-glucose + an oligophosphate <=> an oligophosphate + beta-D-glucose 6-phosphate(2-) | intracellular | 2.7.1.63 | SJA_C1_20880 | -
ADP:D-glucose 6-phosphotransferase | H(+) + AMP + beta-D-glucose 6-phosphate(2-) <=> beta-D-glucose + ADP | intracellular | 2.7.1.147 | SJA_C1_20880 | -
ADP:D-glucose 6-phosphotransferase | H(+) + AMP + alpha-D-glucose 6-phosphate(2-) <=> ADP + alpha-D-glucose | intracellular | 2.7.1.147 | SJA_C1_20880 | -
ATP:D-fructose-6-phosphate 1-phosphotransferase | H(+) + D-fructofuranose 1,6-bisphosphate(4-) + ADP <=> ATP + beta-D-fructofuranose 6-phosphate(2-) | intracellular | 2.7.1.11 | SJA_C1_07270 or SJA_C1_11490 | -
ADP:D-fructose-6-phosphate 1-phosphotransferase | H(+) + AMP + D-fructofuranose 1,6-bisphosphate(4-) <=> ADP + beta-D-fructofuranose 6-phosphate(2-) | intracellular | 2.7.1.146 | SJA_C1_07270 or SJA_C1_11490 | -
3-phospho-D-glycerate 1,2-phosphomutase | H(+) + 2,3-bisphosphonato-D-glycerate(5-) <=> 3-phosphonato-D-glyceroyl phosphate(4-) | intracellular | 5.4.2.1, 5.4.2.4 | MetaCyc_GHEL_3929_MONOMER | -
ATP:3-phospho-D-glycerate 1-phosphotransferase | 3-phosphonato-D-glyceroyl phosphate(4-) + ADP <=> 3-phospho-D-glycerate + ATP | intracellular | 2.7.2.3 | SJA_C1_13110 or MetaCyc_GHEL_1331_MONOMER | -

Genes: SJA_C1_13130, MetaCyc_GHEL_134_MONOMER, MetaCyc_GHEL_673_MONOMER, MetaCyc_GHEL_1333_MONOMER, SJA_C1_05080, SJA_C1_18760, SJA_C2_05820, MetaCyc_GHEL_609_MONOMER, SJA_C1_05070, SJA_C2_02880, SJA_C2_05100, SJA_P1_01350, SJA_C1_02010, SJA_C1_02070, SJA_C2_04000, SJA_C2_05730, MetaCyc_GHEL_3996_MONOMER, MetaCyc_GHEL_209_MONOMER, SJA_C1_14490, SJA_C1_14500, SJA_C1_18660, SJA_C1_18670, SJA_C1_14620, SJA_C1_14640, SJA_C1_20620, SJA_C1_20640, SJA_C1_24290, MetaCyc_GHEL_1471_MONOMER, MetaCyc_GHEL_1472_MONOMER, MetaCyc_GHEL_1897_MONOMER, MetaCyc_GHEL_1898_MONOMER, SJA_C1_33520, SJA_C1_25500, MetaCyc_GHEL_3407_MONOMER, SJA_C1_14470, MetaCyc_GHEL_1469_MONOMER, SJA_C1_22960, SJA_C1_31290, MetaCyc_GHEL_4419_MONOMER, MetaCyc_GHEL_4213_MONOMER, MetaCyc_GHEL_3929_MONOMER, MetaCyc_GHEL_1131_MONOMER, MetaCyc_GHEL_2339_MONOMER, MetaCyc_GHEL_3182_MONOMER, SJA_C1_13100, MetaCyc_GHEL_1330_MONOMER, SJA_C1_16120, MetaCyc_GHEL_1635_MONOMER, SJA_C1_07270, SJA_C1_11490, MetaCyc_GHEL_335_MONOMER, MetaCyc_GHEL_740_MONOMER, MetaCyc_GHEL_1166_MONOMER, SJA_C1_17100, MetaCyc_GHEL_1737_MONOMER, SJA_C1_17850, MetaCyc_GHEL_1814_MONOMER, SJA_C1_20880, MetaCyc_GHEL_2123_MONOMER, SJA_C1_09630, SJA_C1_24310, SJA_C1_24320, SJA_C1_12990, SJA_C1_13000, SJA_C1_13010, SJA_C1_13110, MetaCyc_GHEL_1331_MONOMER, SJA_C1_10820, SJA_C1_33580, MetaCyc_GHEL_1099_MONOMER, SJA_C1_33720, SJA_C2_05630, MetaCyc_GHEL_4159_MONOMER, MetaCyc_GHEL_3428_MONOMER, SJA_C1_13610, MetaCyc_GHEL_2480_MONOMER